AGORA2 Enterococcus faecium E1636: Glycine, serine, alanine, and threonine metabolism
Organism: Enterococcus faecium E1636
10 reactions and 17 genes.

reaction | equation | compartment | EC | gene rule | PMID
ASAD: aspartate-semialdehyde dehydrogenase | L-Aspartate 4-semialdehyde + NADP+ + phosphate <-> 4-Phospho-L-aspartate + H+ + NADPH | cytosol | 1.2.1.11 | 544875.4.634_2.peg | -
ASPK: aspartate kinase | L-aspartate + ATP <-> 4-Phospho-L-aspartate + ADP | cytosol | 2.7.2.4 | 544875.4.635.peg | -
CHOLD: choline dehydrogenase | Choline + NAD+ -> betaine aldehyde + H+ + NADH | cytosol | 1.1.1.-, 1.1.1.1 | EFME1636_RS15920 or E6A31_RS13330 or WP_002298358.1 or EFME1636_RS09485 or WP_002299903.1 | -
CYSTS2: L-Serine hydro-lyase (adding homocysteine) | Hydrogen sulfide + L-serine -> L-cysteine + H2O | cytosol | - | EFME1636_RS07085 | -
GCCb: glycine cleavage complex | S-Aminomethyldihydrolipoylprotein + 5,6,7,8-Tetrahydrofolate -> Dihydrolipolprotein + 5,10-Methylenetetrahydrofolate + Ammonium | cytosol | 2.1.2.10 | (unknown gene and EFME1636_RS09825) or (WP_002299006.1 or EFME1636_RS13040) | -
GCCc: glycine-cleavage complex | Dihydrolipolprotein + NAD+ -> H+ + Lipoylprotein + NADH | cytosol | 1.8.1.4 | WP_002317777.1 or (EFME1636_RS09825 and unknown genes and EFME1636_RS09825) | -
GHMT2r: Glycine Hydroxymethyltransferase, Reversible | L-serine + 5,6,7,8-Tetrahydrofolate <-> Glycine + H2O + 5,10-Methylenetetrahydrofolate | cytosol | 2.1.2.1 | 544875.4.1331.peg | -
GLYAT: glycine C-acetyltransferase | Acetyl-CoA + Glycine <-> L-2-amino-3-oxobutanoic acid + CoA | cytosol | 2.3.1.29 | 544875.4.2410_4.peg | -
PGCDr: 3-Phospho-D-glycerateNAD+ 2-oxidoreductase | 3-Phospho-D-glycerate + NAD+ <-> 3-phosphonatooxypyruvate(3-) + H+ + NADH | cytosol | 1.1.1.95 | 544875.4.1299.peg or 544875.4.379.peg | -
THRD: L-threonine dehydrogenase | NAD+ + L-threonine -> L-2-amino-3-oxobutanoic acid + H+ + NADH | cytosol | 1.1.1.103 | 544875.4.2411.peg | -

Genes: 544875.4.634_2.peg, 544875.4.635.peg, EFME1636_RS15920, E6A31_RS13330, WP_002298358.1, EFME1636_RS09485, WP_002299903.1, EFME1636_RS07085, EFME1636_RS09825, WP_002299006.1, EFME1636_RS13040, WP_002317777.1, 544875.4.1331.peg, 544875.4.2410_4.peg, 544875.4.1299.peg, 544875.4.379.peg, 544875.4.2411.peg